# De Novo Triacylglycerol Biosynthesis TG(14:0/20:4(5Z,8Z,11Z,14Z)/18:3(6Z,9Z,12Z)) (SMP0167543, PW169212)

Organism: Rattus norvegicus
Category: Metabolite Pathway / Metabolic
Propagated by homology from SMP0016669

## Description
A triglyceride (TG, triacylglycerol, TAG, or triacylglyceride) is an ester derived from glycerol and three fatty acids. Triglycerides are the main constituents of body fat in humans and other animals, as well as vegetable fat. They are also present in the blood to enable the bidirectional transference of adipose fat and blood glucose from the liver, and are a major component of human skin oils. (Wikipedia) De novo biosynthesis of triglycerides is also known as the phosphatidic acid pathway, and it is mainly associated with the liver and adipose tissue. All membrane-localized enzymes are coloured dark green in the image. First, dihydroxyacetone phosphate (or glycerone phosphate) from glycolysis is used by the cytosolic enzyme glycerol-3-phosphate dehydrogenase [NAD(+)] to synthesize sn-glycerol 3-phosphate. Second, the mitochondrial outer membrane enzyme glycerol-3-phosphate acyltransferase esterifies an acyl-group to the sn-1 position of sn-glycerol 3-phosphate to form 1-acyl-sn-glycerol 3-phosphate (lysophosphatidic acid or LPA). The next three steps are localized to the endoplasmic reticulum membrane. The enzyme 1-acyl-sn-glycerol-3-phosphate acyltransferase converts LPA into phosphatidic acid (1,2-diacyl-sn-glycerol 3-phosphate) by esterifying an acyl-group to the sn-2 position of the glycerol backbone. Next, magnesium-dependent phosphatidate phosphatase catalyzes the conversion of phosphatidic acid into diacylglycerol. Last, the enzyme diacylglycerol O-acyltransferase synthesizes triacylglycerol from diacylglycerol and a fatty acyl-CoA.

## Reactions among these elements
1. Dihydroxyacetone phosphate + NADH => Glycerol 3-phosphate + NAD; catalysed by Glycerol-3-phosphate dehydrogenase [NAD(+)], cytoplasmic
2. Tetradecanoyl-CoA  + Glycerol 3-phosphate => Coenzyme A + LysoPA(14:0/0:0); catalysed by Glycerol-3-phosphate acyltransferase (Gpat2), glycerol-3-phosphate acyltransferase
3. LysoPA(14:0/0:0) + Arachidonyl-CoA => Coenzyme A + PA(14:0/20:4(5Z,8Z,11Z,14Z)); catalysed by 1-Acyl-sn-glycerol-3-phosphate acyltransferase
4. PA(14:0/20:4(5Z,8Z,11Z,14Z)) + Water => DG(14:0/20:4(5Z,8Z,11Z,14Z)/0:0) + Phosphate; catalysed by Phosphatidate phosphatase
5. DG(14:0/20:4(5Z,8Z,11Z,14Z)/0:0) + γ-Linolenoyl-CoA => TG(14:0/20:4(5Z,8Z,11Z,14Z)/18:3(6Z,9Z,12Z)) + Coenzyme A; catalysed by Diacylglycerol O-acyltransferase

## Proteins
Glycerol-3-phosphate dehydrogenase [NAD(+)], cytoplasmic (Gpd1, Q5I0F4)

## Metabolites
Arachidonyl-CoA; Coenzyme A; DG(14:0/20:4(5Z,8Z,11Z,14Z)/0:0); Dihydroxyacetone phosphate; Glycerol 3-phosphate; Hydrogen Ion; LysoPA(14:0/0:0); NAD; NADH; PA(14:0/20:4(5Z,8Z,11Z,14Z)); Phosphate; Tetradecanoyl-CoA ; TG(14:0/20:4(5Z,8Z,11Z,14Z)/18:3(6Z,9Z,12Z)); Water; γ-Linolenoyl-CoA

## References
PMID 15057822, PMID 22673903